Glycerophospholipid metabolism in Escherichia coli O104 H4 str 01 09591 (part 2 of 2)
Subsystem of AGORA2 Escherichia coli O104 H4 str 01 09591, a genome-scale metabolic model of Escherichia coli O104 H4 str 01 09591, version 2.01. It holds 194 reactions and 71 genes.

- H+ + Phosphatidylserine (15-methyl-hexadecanoyl, iso-C17) => CO2 + Phosphatidylethanolamine (15-methyl-hexadecanoyl, iso-C17) in the cytosol. isoheptadecanoyl-phosphatidylserine decarboxylase (EC 4.1.1.65), encoded by HUSEC41_RS24350.
- N-Acyl-L-amino acid + H2O <=> R total + H+ + L-2-Amino acid in the cytosol. N-Acyl-L-amino-acid amidohydrolase, encoded by WP_001277801.1.
- 2 H2O + Phosphatidylcholine <=> R total 2 position + R total + sn-Glycero-3-phosphocholine + 2 H+ in the cytosol. 2-Lysophosphatidylcholine acylhydrolase, encoded by WP_001284084.1.
- 2-Acyl-sn-glycero-3-phosphoethanolamine + H2O <=> R total + sn-Glycero-3-phosphoethanolamine in the cytosol. L-2-Lysophosphatidylethanolamine aldehydohydrolase, encoded by WP_001284084.1.
- sn-Glycero-3-phosphoethanolamine + H2O => Ethanolamine + Glycerol 3-phosphate + H+ in the cytosol. Glycerophosphodiester phosphodiesterase (Glycerophosphoethanolamine) (EC 3.1.4.46), encoded by (HUSEC41_RS19800 or WP_000073609.1 or WP_000779084.1) or HUSEC41_RS12950.
- sn-Glycero-3-phosphocholine + H2O => Choline + Glycerol 3-phosphate + H+ in the cytosol. Glycerophosphodiester Phosphodiesterase (Glycerophosphocholine) (EC 3.1.4.2, 3.1.4.46), encoded by (WP_000779084.1 or WP_000073609.1 or HUSEC41_RS19800) or HUSEC41_RS12950.
- Choline + NADP+ <=> betaine aldehyde + H+ + NADPH in the cytosol. Choline dehydrogenase (NADP), encoded by WP_000737352.1 or HUSEC41_RS27660 or WP_000645195.1 or WP_001422798.1 or WP_001386983.1 or HUSEC41_RS27655 or WP_000061766.1 or HUSEC41_RS01725 or HUSEC41_RS08435 or HUSEC41_RS22415 or HUSEC41_RS20795 or HUSEC41_RS24950.
- ATP + CoA + Pimelate => AMP + Pimeloyl-CoA + Diphosphate in the cytosol. 6-carboxyhexanoate-CoA ligase (EC 6.2.1.14), no gene assigned.
- 1,2-Diacyl-sn-glycerol (didodecanoyl, n-C12:0) + ATP => ADP + H+ + 1,2-didodecanoyl-sn-glycerol 3-phosphate in the cytosol. diacylglycerol kinase (n-C12:0) (EC 2.7.1.107), encoded by WP_000002907.1 or HUSEC41_RS23365.
- CTP + H+ + 1,2-didodecanoyl-sn-glycerol 3-phosphate => CDP-1,2-didodecanoylglycerol + Diphosphate in the cytosol. CDP-diacylglycerol synthetase (n-C12:0) (EC 2.7.7.41), encoded by WP_000922446.1 or HUSEC41_RS08060 or HUSEC41_RS00910.
- CDP-1,2-didodecanoylglycerol + H2O => CMP + 2 H+ + 1,2-didodecanoyl-sn-glycerol 3-phosphate in the cytosol. CDP-Diacylglycerol pyrophostatase (n-C12:0) (EC 3.6.1.26), encoded by HUSEC41_RS22630 or WP_000708998.1.
- CDP-1,2-didodecanoylglycerol + L-serine => CMP + H+ + phosphatidylserine (didodecanoyl, n-C12:0) in the cytosol. Phosphatidylserine syntase (n-C12:0) (EC 2.7.8.8), encoded by HUSEC41_RS14750.
- H+ + phosphatidylserine (didodecanoyl, n-C12:0) => CO2 + phosphatidylethanolamine (didodecanoyl, n-C12:0) in the cytosol. Phosphatidylserine decarboxylase (n-C12:0) (EC 4.1.1.65), encoded by HUSEC41_RS24350.
- 1,2-Diacyl-sn-glycerol (ditetradecanoyl, n-C14:0) + ATP => ADP + H+ + 1,2-ditetradecanoyl-sn-glycerol 3-phosphate in the cytosol. diacylglycerol kinase (n-C14:0) (EC 2.7.1.107), encoded by WP_000002907.1 or HUSEC41_RS23365.
- CTP + H+ + 1,2-ditetradecanoyl-sn-glycerol 3-phosphate => CDP-1,2-ditetradecanoylglycerol + Diphosphate in the cytosol. CDP-diacylglycerol synthetase (n-C14:0) (EC 2.7.7.41), encoded by WP_000922446.1 or HUSEC41_RS08060 or HUSEC41_RS00910.
- CDP-1,2-ditetradecanoylglycerol + H2O => CMP + 2 H+ + 1,2-ditetradecanoyl-sn-glycerol 3-phosphate in the cytosol. CDP-Diacylglycerol pyrophostatase (n-C14:0) (EC 3.6.1.26), encoded by WP_000708998.1 or HUSEC41_RS22630.
- CDP-1,2-ditetradecanoylglycerol + L-serine => CMP + H+ + phosphatidylserine (ditetradecanoyl, n-C14:0) in the cytosol. Phosphatidylserine syntase (n-C14:0) (EC 2.7.8.8), encoded by HUSEC41_RS14750.
- H+ + phosphatidylserine (ditetradecanoyl, n-C14:0) => CO2 + phosphatidylethanolamine (ditetradecanoyl, n-C14:0) in the cytosol. Phosphatidylserine decarboxylase (n-C14:0) (EC 4.1.1.65), encoded by HUSEC41_RS24350.
- 1,2-Diacyl-sn-glycerol (ditetradec-7-enoyl, n-C14:1) + ATP => ADP + H+ + 1,2-ditetradec-7-enoyl-sn-glycerol 3-phosphate in the cytosol. diacylglycerol kinase (n-C14:1) (EC 2.7.1.107), encoded by WP_000002907.1 or HUSEC41_RS23365.
- CTP + H+ + 1,2-ditetradec-7-enoyl-sn-glycerol 3-phosphate => CDP-1,2-ditetradec-7-enoylglycerol + Diphosphate in the cytosol. CDP-diacylglycerol synthetase (n-C14:1) (EC 2.7.7.41), encoded by WP_000922446.1 or HUSEC41_RS08060 or HUSEC41_RS00910.
- CDP-1,2-ditetradec-7-enoylglycerol + H2O => CMP + 2 H+ + 1,2-ditetradec-7-enoyl-sn-glycerol 3-phosphate in the cytosol. CDP-Diacylglycerol pyrophostatase (n-C14:1) (EC 3.6.1.26), encoded by HUSEC41_RS22630 or WP_000708998.1.
- CDP-1,2-ditetradec-7-enoylglycerol + L-serine => CMP + H+ + phosphatidylserine (ditetradec-7-enoyl, n-C14:1) in the cytosol. Phosphatidylserine syntase (n-C14:1) (EC 2.7.8.8), encoded by HUSEC41_RS14750.
- H+ + phosphatidylserine (ditetradec-7-enoyl, n-C14:1) => CO2 + phosphatidylethanolamine (ditetradec-7-enoyl, n-C14:1) in the cytosol. Phosphatidylserine decarboxylase (n-C14:1) (EC 4.1.1.65), encoded by HUSEC41_RS24350.
- 1,2-Diacyl-sn-glycerol (dihexadecanoyl, n-C16:0) + ATP => ADP + H+ + 1,2-dihexadecanoyl-sn-glycerol 3-phosphate in the cytosol. diacylglycerol kinase (n-C16:0) (EC 2.7.1.107), encoded by HUSEC41_RS23365 or WP_000002907.1.
- CTP + H+ + 1,2-dihexadecanoyl-sn-glycerol 3-phosphate => CDP-1,2-dihexadecanoylglycerol + Diphosphate in the cytosol. CDP-diacylglycerol synthetase (n-C16:0) (EC 2.7.7.41), encoded by HUSEC41_RS00910 or HUSEC41_RS08060 or WP_000922446.1.
- CDP-1,2-dihexadecanoylglycerol + H2O => CMP + 2 H+ + 1,2-dihexadecanoyl-sn-glycerol 3-phosphate in the cytosol. CDP-Diacylglycerol pyrophostatase (n-C16:0) (EC 3.6.1.26), encoded by HUSEC41_RS22630 or WP_000708998.1.
- CDP-1,2-dihexadecanoylglycerol + L-serine => CMP + H+ + phosphatidylserine (dihexadecanoyl, n-C16:0) in the cytosol. Phosphatidylserine syntase (n-C16:0) (EC 2.7.8.8), encoded by HUSEC41_RS14750.
- H+ + phosphatidylserine (dihexadecanoyl, n-C16:0) => CO2 + phosphatidylethanolamine (dihexadecanoyl, n-C16:0) in the cytosol. Phosphatidylserine decarboxylase (n-C16:0) (EC 4.1.1.65), encoded by HUSEC41_RS24350.
- 1,2-Diacyl-sn-glycerol (dihexadec-9-enoyl, n-C16:1) + ATP => ADP + H+ + 1,2-dihexadec-9-enoyl-sn-glycerol 3-phosphate in the cytosol. diacylglycerol kinase (n-C16:1) (EC 2.7.1.107), encoded by WP_000002907.1 or HUSEC41_RS23365.
- CTP + H+ + 1,2-dihexadec-9-enoyl-sn-glycerol 3-phosphate => CDP-1,2-dihexadec-9-enoylglycerol + Diphosphate in the cytosol. CDP-diacylglycerol synthetase (n-C16:1) (EC 2.7.7.41), encoded by HUSEC41_RS00910 or HUSEC41_RS08060 or WP_000922446.1.
- CDP-1,2-dihexadec-9-enoylglycerol + H2O => CMP + 2 H+ + 1,2-dihexadec-9-enoyl-sn-glycerol 3-phosphate in the cytosol. CDP-Diacylglycerol pyrophostatase (n-C16:1) (EC 3.6.1.26), encoded by HUSEC41_RS22630 or WP_000708998.1.
- CDP-1,2-dihexadec-9-enoylglycerol + L-serine => CMP + H+ + phosphatidylserine (dihexadec-9-enoyl, n-C16:1) in the cytosol. Phosphatidylserine syntase (n-C16:1) (EC 2.7.8.8), encoded by HUSEC41_RS14750.
- H+ + phosphatidylserine (dihexadec-9-enoyl, n-C16:1) => CO2 + phosphatidylethanolamine (dihexadec-9enoyl, n-C16:1) in the cytosol. Phosphatidylserine decarboxylase (n-C16:1) (EC 4.1.1.65), encoded by HUSEC41_RS24350.
- 1,2-Diacyl-sn-glycerol (dioctadecanoyl, n-C18:0) + ATP => ADP + H+ + 1,2-dioctadecanoyl-sn-glycerol 3-phosphate in the cytosol. diacylglycerol kinase (n-C18:0) (EC 2.7.1.107), encoded by WP_000002907.1 or HUSEC41_RS23365.
- 1,2-Diacyl-sn-glycerol (dioctadec-11-enoyl, n-C18:1) + ATP => ADP + H+ + 1,2-dioctadec-11-enoyl-sn-glycerol 3-phosphate in the cytosol. diacylglycerol kinase (n-C18:1) (EC 2.7.1.107), encoded by WP_000002907.1 or HUSEC41_RS23365.
- CTP + H+ + 1,2-dioctadec-11-enoyl-sn-glycerol 3-phosphate => CDP-1,2-dioctadec-11-enoylglycerol + Diphosphate in the cytosol. CDP-diacylglycerol synthetase (n-C18:1) (EC 2.7.7.41), encoded by WP_000922446.1 or HUSEC41_RS08060 or HUSEC41_RS00910.
- CDP-1,2-dioctadec-11-enoylglycerol + H2O => CMP + 2 H+ + 1,2-dioctadec-11-enoyl-sn-glycerol 3-phosphate in the cytosol. CDP-Diacylglycerol pyrophostatase (n-C18:1) (EC 3.6.1.26), encoded by WP_000708998.1 or HUSEC41_RS22630.
- CDP-1,2-dioctadec-11-enoylglycerol + L-serine => CMP + H+ + phosphatidylserine (dioctadec-11-enoyl, n-C18:1) in the cytosol. Phosphatidylserine syntase (n-C18:1) (EC 2.7.8.8), encoded by HUSEC41_RS14750.
- H+ + phosphatidylserine (dioctadec-11-enoyl, n-C18:1) => CO2 + phosphatidylethanolamine (dioctadec-11-enoyl, n-C18:1) in the cytosol. Phosphatidylserine decarboxylase (n-C18:1) (EC 4.1.1.65), encoded by HUSEC41_RS24350.
- (2-Aminoethyl)phosphonate + CTP + H+ => CMP-2-aminoethylphosphonate + Diphosphate in the cytosol. Ethanolamine-Phosphate Cytidylyltransferase (EC 2.7.7.14), encoded by HUSEC41_RS03340.
- 2-Acyl-Sn-Glycero-3-Phosphocholine + H2O => R total + sn-Glycero-3-phosphocholine + H+ in the cytosol. 2-Acyl-sn-glycero-3-phosphocholine acylhydrolase, encoded by WP_001284084.1.
- cholesterol + Phosphatidylcholine => lysophosphatidylcholine + cholesterol ester in the cytosol. Phosphatidylcholine:Sterol O-Acyltransferase (EC 2.3.1.43), encoded by WP_000524972.1 or HUSEC41_RS04385 or WP_000118840.1.
- H2O + lysophosphatidylcholine => R total + sn-Glycero-3-phosphocholine + H+ in the cytosol. Lysophospholipase, encoded by WP_001284084.1.
- 2-Acyl-Sn-Glycero-3-Phosphocholine <=> lysophosphatidylcholine in the cytosol. Lysolecithin 2,3-acylmutase, encoded by HUSEC41_RS18425 or WP_000071141.1.
- 1,2-Dianteisoheptadecanoyl-sn-glycerol + ATP => ADP + H+ + 1,2-dianteisoheptadecanoyl-sn-glycerol 3-phosphate (14-methyl-hexadecanoyl, anteiso-C17) in the cytosol. anteisoheptadecanoyl-Diacylglycerol kinase (EC 2.7.1.107), encoded by WP_000002907.1 or HUSEC41_RS23365.
- 1,2-Dianteisopentadecanoyl-sn-glycerol + ATP => ADP + H+ + 1,2-dianteisopentadecanoyl-sn-glycerol 3-phosphate (12-methyl-tetradecanoyl, anteiso-C15) in the cytosol. anteisopentadecanoyl-Diacylglycerol kinase (EC 2.7.1.107), encoded by HUSEC41_RS23365 or WP_000002907.1.
- CTP + H+ + 1,2-dianteisopentadecanoyl-sn-glycerol 3-phosphate (12-methyl-tetradecanoyl, anteiso-C15) => CDP-1,2-dianteisopentadecanoylglycerol (12-methyl-tetradecanoyl, anteiso-C15) + Diphosphate in the cytosol. anteisopentadecanoyl-phosphatidate cytidylyltransferase (EC 2.7.7.41), encoded by HUSEC41_RS08060 or WP_000922446.1 or HUSEC41_RS00910.
- CDP-1,2-dianteisopentadecanoylglycerol (12-methyl-tetradecanoyl, anteiso-C15) + L-serine => CMP + H+ + Phosphatidylserine (12-methyl-tetradecanoyl, anteiso-C15) in the cytosol. anteisopentadecanoyl-CDPdiacylglycerol-serine O-phosphatidyltransferase (EC 2.7.8.8), encoded by HUSEC41_RS14750.
- H+ + Phosphatidylserine (12-methyl-tetradecanoyl, anteiso-C15) => CO2 + Phosphatidylethanolamine (12-methyl-tetradecanoyl, anteiso-C15) in the cytosol. anteisopentadecanoyl-phosphatidylserine decarboxylase (EC 4.1.1.65), encoded by HUSEC41_RS24350.
- 1,2-Diisoheptadecanoyl-sn-glycerol + ATP => ADP + H+ + 1,2-diisoheptadecanoyl-sn-glycerol 3-phosphate (15-methyl-hexadecanoyl, iso-C17) in the cytosol. isoheptadecanoyl-Diacylglycerol kinase (EC 2.7.1.107), encoded by WP_000002907.1 or HUSEC41_RS23365.
- 1,2-Diisohexadecanoyl-sn-glycerol + ATP => ADP + H+ + 1,2-diisohexadecanoyl-sn-glycerol 3-phosphate (14-methyl-pentadecanoyl, iso-C16) in the cytosol. isohexadecanoyl-Diacylglycerol kinase (EC 2.7.1.107), encoded by WP_000002907.1 or HUSEC41_RS23365.
- CTP + H+ + 1,2-diisohexadecanoyl-sn-glycerol 3-phosphate (14-methyl-pentadecanoyl, iso-C16) => CDP-1,2-diisohexadecanoylglycerol (14-methyl-pentadecanoyl, iso-C16) + Diphosphate in the cytosol. isohexadecanoyl-phosphatidate cytidylyltransferase (EC 2.7.7.41), encoded by HUSEC41_RS00910 or HUSEC41_RS08060 or WP_000922446.1.
- CDP-1,2-diisohexadecanoylglycerol (14-methyl-pentadecanoyl, iso-C16) + L-serine => CMP + H+ + Phosphatidylserine (14-methyl-pentadecanoyl, iso-C16) in the cytosol. isohexadecanoyl-CDPdiacylglycerol-serine O-phosphatidyltransferase (EC 2.7.8.8), encoded by HUSEC41_RS14750.
- H+ + Phosphatidylserine (14-methyl-pentadecanoyl, iso-C16) => CO2 + Phosphatidylethanolamine (14-methyl-pentadecanoyl, iso-C16) in the cytosol. isohexadecanoyl-phosphatidylserine decarboxylase (EC 4.1.1.65), encoded by HUSEC41_RS24350.
- 1,2-Diisopentadecanoyl-sn-glycerol + ATP => ADP + H+ + 1,2-diisopentadecanoyl-sn-glycerol 3-phosphate (13-methyl-tetradecanoyl, iso-C15) in the cytosol. isopentadecanoyl-Diacylglycerol kinase (EC 2.7.1.107), encoded by WP_000002907.1 or HUSEC41_RS23365.
- CTP + H+ + 1,2-diisopentadecanoyl-sn-glycerol 3-phosphate (13-methyl-tetradecanoyl, iso-C15) => CDP-1,2-diisopentadecanoylglycerol (13-methyl-tetradecanoyl, iso-C15) + Diphosphate in the cytosol. isopentadecanoyl-phosphatidate cytidylyltransferase (EC 2.7.7.41), encoded by HUSEC41_RS00910 or HUSEC41_RS08060 or WP_000922446.1.
- CDP-1,2-diisopentadecanoylglycerol (13-methyl-tetradecanoyl, iso-C15) + L-serine => CMP + H+ + Phosphatidylserine (13-methyl-tetradecanoyl, iso-C15) in the cytosol. isopentadecanoyl-CDPdiacylglycerol-serine O-phosphatidyltransferase (EC 2.7.8.8), encoded by HUSEC41_RS14750.
- H+ + Phosphatidylserine (13-methyl-tetradecanoyl, iso-C15) => CO2 + Phosphatidylethanolamine (13-methyl-tetradecanoyl, iso-C15) in the cytosol. isopentadecanoyl-phosphatidylserine decarboxylase (EC 4.1.1.65), encoded by HUSEC41_RS24350.
- 1,2-Diisotetradecanoyl-sn-glycerol + ATP => ADP + H+ + 1,2-diisotetradecanoyl-sn-glycerol 3-phosphate (12-methyl-tridecanoyl, iso-C14) in the cytosol. isotetradecanoyl-Diacylglycerol kinase (EC 2.7.1.107), encoded by HUSEC41_RS23365 or WP_000002907.1.
- CTP + H+ + 1,2-diisotetradecanoyl-sn-glycerol 3-phosphate (12-methyl-tridecanoyl, iso-C14) => CDP-1,2-diisotetradecanoylglycerol (12-methyl-tridecanoyl, iso-C14) + Diphosphate in the cytosol. isotetradecanoyl-phosphatidate cytidylyltransferase (EC 2.7.7.41), encoded by HUSEC41_RS00910 or HUSEC41_RS08060 or WP_000922446.1.
- CDP-1,2-diisotetradecanoylglycerol (12-methyl-tridecanoyl, iso-C14) + L-serine => CMP + H+ + Phosphatidylserine (12-methyl-tridecanoyl, iso-C14) in the cytosol. isotetradecanoyl-CDPdiacylglycerol-serine O-phosphatidyltransferase (EC 2.7.8.8), encoded by HUSEC41_RS14750.
- H+ + Phosphatidylserine (12-methyl-tridecanoyl, iso-C14) => CO2 + Phosphatidylethanolamine (12-methyl-tridecanoyl, iso-C14) in the cytosol. isotetradecanoyl-phosphatidylserine decarboxylase (EC 4.1.1.65), encoded by HUSEC41_RS24350.
- 1-Acyl-sn-glycero-3-phosphoethanolamine (n-C12:0) + H2O => laurate + sn-Glycero-3-phosphoethanolamine + H+ in the cytosol. Lysophospholipase L1 (2-acylglycerophosphoethanolamine, n-C12:0) (EC 3.1.1.5), encoded by WP_000487654.1 or HUSEC41_RS22135.
- 1-Acyl-sn-glycero-3-phosphoethanolamine (n-C14:0) + H2O => sn-Glycero-3-phosphoethanolamine + H+ + tetradecanoate (n-C14:0) in the cytosol. Lysophospholipase L1 (2-acylglycerophosphoethanolamine, n-C14:0) (EC 3.1.1.5), encoded by HUSEC41_RS22135 or WP_000487654.1.
- 1-Acyl-sn-glycero-3-phosphoethanolamine (n-C14:1) + H2O => sn-Glycero-3-phosphoethanolamine + H+ + tetradecenoate (n-C14:1) in the cytosol. Lysophospholipase L1 (2-acylglycerophosphoethanolamine, n-C14:1) (EC 3.1.1.5), encoded by WP_000487654.1 or HUSEC41_RS22135.
- 1-Acyl-sn-glycero-3-phosphoethanolamine (n-C16:0) + H2O => sn-Glycero-3-phosphoethanolamine + H+ + Hexadecanoate (n-C16:0) in the cytosol. Lysophospholipase L1 (2-acylglycerophosphoethanolamine, n-C16:0) (EC 3.1.1.5), encoded by HUSEC41_RS22135 or WP_000487654.1.
- 1-Acyl-sn-glycero-3-phosphoethanolamine (n-C16:1) + H2O => sn-Glycero-3-phosphoethanolamine + H+ + Hexadecenoate (n-C16:1) in the cytosol. Lysophospholipase L1 (2-acylglycerophosphoethanolamine, n-C16:1) (EC 3.1.1.5), encoded by HUSEC41_RS22135 or WP_000487654.1.
- 1-Acyl-sn-glycero-3-phosphoethanolamine (n-C18:0) + H2O => sn-Glycero-3-phosphoethanolamine + H+ + octadecanoate (n-C18:0) in the cytosol. Lysophospholipase L1 (2-acylglycerophosphoethanolamine, n-C18:0) (EC 3.1.1.5), encoded by WP_000487654.1 or HUSEC41_RS22135.
- 1-Acyl-sn-glycero-3-phosphoethanolamine (n-C18:1) + H2O => sn-Glycero-3-phosphoethanolamine + H+ + octadecenoate (n-C18:1) in the cytosol. Lysophospholipase L1 (2-acylglycerophosphoethanolamine, n-C18:1) (EC 3.1.1.5), encoded by WP_000487654.1 or HUSEC41_RS22135.
- 1-Acyl-sn-glycero-3-phosphoglycerol (n-C12:0) + H2O => laurate + Glycerophosphoglycerol + H+ in the cytosol. Lysophospholipase L1 (2-acylglycerophosphoglycerol, n-C12:0) (EC 3.1.1.5), encoded by HUSEC41_RS22135 or WP_000487654.1.
- Glycerophosphoglycerol + H2O => Glycerol 3-phosphate + Glycerol + H+ in the cytosol. Glycerophosphodiester phosphodiesterase (Glycerophosphoglycerol) (EC 3.1.4.46), encoded by (WP_000779084.1 or HUSEC41_RS19800 or WP_000073609.1) or HUSEC41_RS12950.
- 1-Acyl-sn-glycero-3-phosphoglycerol (n-C14:0) + H2O => Glycerophosphoglycerol + H+ + tetradecanoate (n-C14:0) in the cytosol. Lysophospholipase L1 (2-acylglycerophosphoglycerol, n-C14:0) (EC 3.1.1.5), encoded by HUSEC41_RS22135 or WP_000487654.1.
- 1-Acyl-sn-glycero-3-phosphoglycerol (n-C14:1) + H2O => Glycerophosphoglycerol + H+ + tetradecenoate (n-C14:1) in the cytosol. Lysophospholipase L1 (2-acylglycerophosphoglycerol, n-C14:1) (EC 3.1.1.5), encoded by HUSEC41_RS22135 or WP_000487654.1.
- 1-Acyl-sn-glycero-3-phosphoglycerol (n-C16:0) + H2O => Glycerophosphoglycerol + H+ + Hexadecanoate (n-C16:0) in the cytosol. Lysophospholipase L1 (2-acylglycerophosphoglycerol, n-C16:0) (EC 3.1.1.5), encoded by WP_000487654.1 or HUSEC41_RS22135.
- 1-Acyl-sn-glycero-3-phosphoglycerol (n-C16:1) + H2O => Glycerophosphoglycerol + H+ + Hexadecenoate (n-C16:1) in the cytosol. Lysophospholipase L1 (2-acylglycerophosphoglycerol, n-C16:1) (EC 3.1.1.5), encoded by WP_000487654.1 or HUSEC41_RS22135.
- 1-Acyl-sn-glycero-3-phosphoglycerol (n-C18:0) + H2O => Glycerophosphoglycerol + H+ + octadecanoate (n-C18:0) in the cytosol. Lysophospholipase L1 (2-acylglycerophosphoglycerol, n-C18:0) (EC 3.1.1.5), encoded by WP_000487654.1 or HUSEC41_RS22135.
- 1-Acyl-sn-glycero-3-phosphoglycerol (n-C18:1) + H2O => Glycerophosphoglycerol + H+ + octadecenoate (n-C18:1) in the cytosol. Lysophospholipase L1 (2-acylglycerophosphoglycerol, n-C18:1) (EC 3.1.1.5), encoded by WP_000487654.1 or HUSEC41_RS22135.
- 2-dodecanoyl-sn-glycerol 3-phosphate + H2O => laurate + Glycerol 3-phosphate + 2 H+ in the cytosol. Lysophospholipase L2 (2-acylglycerophosphotidate, n-C12:0) (EC 3.1.1.5), encoded by HUSEC41_RS22135 or WP_000487654.1.
- 2-tetradecanoyl-sn-glycerol 3-phosphate + H2O => Glycerol 3-phosphate + 2 H+ + tetradecanoate (n-C14:0) in the cytosol. Lysophospholipase L2 (2-acylglycerophosphotidate, n-C14:0) (EC 3.1.1.5), encoded by HUSEC41_RS22135 or WP_000487654.1.
- 2-tetradec-7-enoyl-sn-glycerol 3-phosphate + H2O => Glycerol 3-phosphate + 2 H+ + tetradecenoate (n-C14:1) in the cytosol. Lysophospholipase L2 (2-acylglycerophosphotidate, n-C14:1) (EC 3.1.1.5), encoded by HUSEC41_RS22135 or WP_000487654.1.
- 2-hexadecanoyl-sn-glycerol 3-phosphate + H2O => Glycerol 3-phosphate + 2 H+ + Hexadecanoate (n-C16:0) in the cytosol. Lysophospholipase L2 (2-acylglycerophosphotidate, n-C16:0) (EC 3.1.1.5), encoded by WP_000487654.1 or HUSEC41_RS22135.
- 2-hexadec-9-enoyl-sn-glycerol 3-phosphate + H2O => Glycerol 3-phosphate + 2 H+ + Hexadecenoate (n-C16:1) in the cytosol. Lysophospholipase L2 (2-acylglycerophosphotidate, n-C16:1) (EC 3.1.1.5), encoded by HUSEC41_RS22135 or WP_000487654.1.
- 2-octadecanoyl-sn-glycerol 3-phosphate + H2O => Glycerol 3-phosphate + 2 H+ + octadecanoate (n-C18:0) in the cytosol. Lysophospholipase L2 (2-acylglycerophosphotidate, n-C18:0) (EC 3.1.1.5), encoded by WP_000487654.1 or HUSEC41_RS22135.
- 2-octadec-11-enoyl-sn-glycerol 3-phosphate + H2O => Glycerol 3-phosphate + 2 H+ + octadecenoate (n-C18:1) in the cytosol. Lysophospholipase L2 (2-acylglycerophosphotidate, n-C18:1) (EC 3.1.1.5), encoded by WP_000487654.1 or HUSEC41_RS22135.
- 2-Acyl-sn-glycero-3-phosphoethanolamine (n-C12:0) + H2O => laurate + sn-Glycero-3-phosphoethanolamine + H+ in the cytosol. Lysophospholipase L2 (2-acylglycerophosphoethanolamine, n-C12:0) (EC 3.1.1.5), encoded by HUSEC41_RS22135 or WP_000487654.1.
- 2-Acyl-sn-glycero-3-phosphoethanolamine (n-C14:0) + H2O => sn-Glycero-3-phosphoethanolamine + H+ + tetradecanoate (n-C14:0) in the cytosol. Lysophospholipase L2 (2-acylglycerophosphoethanolamine, n-C14:0) (EC 3.1.1.5), encoded by WP_000487654.1 or HUSEC41_RS22135.
- 2-Acyl-sn-glycero-3-phosphoethanolamine (n-C14:1) + H2O => sn-Glycero-3-phosphoethanolamine + H+ + tetradecenoate (n-C14:1) in the cytosol. Lysophospholipase L2 (2-acylglycerophosphoethanolamine, n-C14:1) (EC 3.1.1.5), encoded by WP_000487654.1 or HUSEC41_RS22135.
- 2-Acyl-sn-glycero-3-phosphoethanolamine (n-C16:0) + H2O => sn-Glycero-3-phosphoethanolamine + H+ + Hexadecanoate (n-C16:0) in the cytosol. Lysophospholipase L2 (2-acylglycerophosphoethanolamine, n-C16:0) (EC 3.1.1.5), encoded by WP_000487654.1 or HUSEC41_RS22135.
- 2-Acyl-sn-glycero-3-phosphoethanolamine (n-C16:1) + H2O => sn-Glycero-3-phosphoethanolamine + H+ + Hexadecenoate (n-C16:1) in the cytosol. Lysophospholipase L2 (2-acylglycerophosphoethanolamine, n-C16:1) (EC 3.1.1.5), encoded by HUSEC41_RS22135 or WP_000487654.1.
- 2-Acyl-sn-glycero-3-phosphoethanolamine (n-C18:0) + H2O => sn-Glycero-3-phosphoethanolamine + H+ + octadecanoate (n-C18:0) in the cytosol. Lysophospholipase L2 (2-acylglycerophosphoethanolamine, n-C18:0) (EC 3.1.1.5), encoded by HUSEC41_RS22135 or WP_000487654.1.
- 2-Acyl-sn-glycero-3-phosphoethanolamine (n-C18:1) + H2O => sn-Glycero-3-phosphoethanolamine + H+ + octadecenoate (n-C18:1) in the cytosol. Lysophospholipase L2 (2-acylglycerophosphoethanolamine, n-C18:1) (EC 3.1.1.5), encoded by WP_000487654.1 or HUSEC41_RS22135.
- 2-Acyl-sn-glycero-3-phosphoglycerol (n-C12:0) + H2O => laurate + Glycerophosphoglycerol + H+ in the cytosol. Lysophospholipase L2 (2-acylglycerophosphoglycerol, n-C12:0) (EC 3.1.1.5), encoded by WP_000487654.1 or HUSEC41_RS22135.
- 2-Acyl-sn-glycero-3-phosphoglycerol (n-C14:0) + H2O => Glycerophosphoglycerol + H+ + tetradecanoate (n-C14:0) in the cytosol. Lysophospholipase L2 (2-acylglycerophosphoglycerol, n-C14:0) (EC 3.1.1.5), encoded by HUSEC41_RS22135 or WP_000487654.1.
- 2-Acyl-sn-glycero-3-phosphoglycerol (n-C14:1) + H2O => Glycerophosphoglycerol + H+ + tetradecenoate (n-C14:1) in the cytosol. Lysophospholipase L2 (2-acylglycerophosphoglycerol, n-C14:1) (EC 3.1.1.5), encoded by HUSEC41_RS22135 or WP_000487654.1.
- 2-Acyl-sn-glycero-3-phosphoglycerol (n-C16:0) + H2O => Glycerophosphoglycerol + H+ + Hexadecanoate (n-C16:0) in the cytosol. Lysophospholipase L2 (2-acylglycerophosphoglycerol, n-C16:0) (EC 3.1.1.5), encoded by HUSEC41_RS22135 or WP_000487654.1.
- 2-Acyl-sn-glycero-3-phosphoglycerol (n-C16:1) + H2O => Glycerophosphoglycerol + H+ + Hexadecenoate (n-C16:1) in the cytosol. Lysophospholipase L2 (2-acylglycerophosphoglycerol, n-C16:1) (EC 3.1.1.5), encoded by HUSEC41_RS22135 or WP_000487654.1.
- 2-Acyl-sn-glycero-3-phosphoglycerol (n-C18:0) + H2O => Glycerophosphoglycerol + H+ + octadecanoate (n-C18:0) in the cytosol. Lysophospholipase L2 (2-acylglycerophosphoglycerol, n-C18:0) (EC 3.1.1.5), encoded by WP_000487654.1 or HUSEC41_RS22135.
- 2-Acyl-sn-glycero-3-phosphoglycerol (n-C18:1) + H2O => Glycerophosphoglycerol + H+ + octadecenoate (n-C18:1) in the cytosol. Lysophospholipase L2 (2-acylglycerophosphoglycerol, n-C18:1) (EC 3.1.1.5), encoded by HUSEC41_RS22135 or WP_000487654.1.
- N-methylethanolaminium phosphate(1-) + CTP + H+ <=> CDP-N-methylethanolamine + Diphosphate in the cytosol. CTP:N-methylethanolamine-phosphate cytidylyltransferase, encoded by HUSEC41_RS15505 or WP_000246138.1.
- H2O + Serine phosphoethanolamine <=> O-phosphonatoethanaminium(1-) + H+ + L-serine in the cytosol. Serine-phosphoethanolamine ethanolaminephosphohydrolase, encoded by HUSEC41_RS17640.
- CTP + O-phosphonatoethanaminium(1-) + H+ => CDP-ethanolamine(1-) + Diphosphate in the cytosol. Phosphoethanolamine Cytidyltransferase (EC 2.7.7.14), encoded by HUSEC41_RS03340.
- 1-alkyl 2-acylglycerol + CDP-ethanolamine(1-) + H+ => 1-alkyl 2-acylglycerol 3-phosphoethanolamine + CMP + H2O in the cytosol. Alkyl Acylglycerol Phosphoethanolamine Transferase, encoded by HUSEC41_RS00450 or WP_000964131.1.